Cardiolipin Biosynthesis CL(18:0/16:0/18:1(11Z)/18:1(9Z)) (SMP0027945, PW028822)

Organism: Homo sapiens
Category: Metabolite Pathway / Metabolic

Description
Cardiolipin (CL) is an important component of the inner mitochondrial membrane where it constitutes about 20% of the total lipid composition. It is essential for the optimal function of numerous enzymes that are involved in mitochondrial energy metabolism. (Wikipedia) Cardiolipin biosynthesis occurs mainly in the mitochondria, but there also exists an alternative synthesis route for CDP-diacylglycerol that takes place in the endoplasmic reticulum. This second route may supplement this pathway. All membrane-localized enzymes are coloured dark green in the image. First, dihydroxyacetone phosphate (or glycerone phosphate) from glycolysis is used by the cytosolic enzyme glycerol-3-phosphate dehydrogenase [NAD(+)] to synthesize sn-glycerol 3-phosphate. Second, the mitochondrial outer membrane enzyme glycerol-3-phosphate acyltransferase esterifies an acyl-group to the sn-1 position of sn-glycerol 3-phosphate to form 1-acyl-sn-glycerol 3-phosphate (lysophosphatidic acid or LPA). Third, the enzyme 1-acyl-sn-glycerol-3-phosphate acyltransferase converts LPA into phosphatidic acid (PA or 1,2-diacyl-sn-glycerol 3-phosphate) by esterifying an acyl-group to the sn-2 position of the glycerol backbone. PA is then transferred to the inner mitochondrial membrane to continue cardiolipin synthesis. Fourth, magnesium-dependent phosphatidate cytidylyltransferase catalyzes the conversion of PA into CDP-diacylglycerol. Fifth, CDP-diacylglycerol--glycerol-3-phosphate 3-phosphatidyltransferase synthesizes phosphatidylglycerophosphate (PGP). Sixth, phosphatidylglycerophosphatase and protein-tyrosine phosphatase dephosphorylates PGP to form phosphatidylglycerol (PG). Last, cardiolipin synthase catalyzes the synthesis of cardiolipin by transferring a phosphatidyl group from a second CDP-diacylglycerol to PG. It requires a divalent metal cation cofactor.

Proteins
Phosphatidate cytidylyltransferase 2 (CDS2, O95674); Cardiolipin synthase (CRLS1, Q9UJA2); CDP-diacylglycerol--glycerol-3-phosphate 3-phosphatidyltransferase, mitochondrial (PGS1, Q32NB8); Glycerol-3-phosphate acyltransferase 1, mitochondrial (GPAM, Q9HCL2); Glycerol-3-phosphate dehydrogenase [NAD(+)], cytoplasmic (GPD1, P21695); Phosphatidylglycerophosphatase and protein-tyrosine phosphatase 1 (PTPMT1, Q8WUK0); 1-acyl-sn-glycerol-3-phosphate acyltransferase epsilon (AGPAT5, Q9NUQ2)

Metabolites
CDP-DG(18:0/16:0); CDP-DG(18:1(11Z)/18:1(9Z)); CL(18:0/16:0/18:1(11Z)/18:1(9Z)); Coenzyme A; Cytidine monophosphate; Cytidine triphosphate; Dihydroxyacetone phosphate; Glycerol 3-phosphate; Hydrogen Ion; LPA(18:0/0:0); NAD; NADH; PA(18:0/16:0); PG(18:0/16:0); PGP(18:0/16:0); Palmityl-CoA; Phosphate; Pyrophosphate; Stearoyl-CoA; Water

Steps
1. NADH + Dihydroxyacetone phosphate + Hydrogen Ion => NAD + Glycerol 3-phosphate; enzyme: Glycerol-3-phosphate dehydrogenase [NAD(+)], cytoplasmic (GPD1)
2. Stearoyl-CoA + Glycerol 3-phosphate => Coenzyme A + LPA(18:0/0:0); enzyme: Glycerol-3-phosphate acyltransferase 1, mitochondrial (GPAM)
3. LPA(18:0/0:0) + Palmityl-CoA => Coenzyme A + PA(18:0/16:0); enzyme: 1-acyl-sn-glycerol-3-phosphate acyltransferase epsilon (AGPAT5)
4. Cytidine triphosphate + PA(18:0/16:0) => Pyrophosphate + CDP-DG(18:0/16:0); enzyme: Phosphatidate cytidylyltransferase 2 (CDS2); EC 2.7.7.41
5. CDP-DG(18:0/16:0) + Glycerol 3-phosphate => Cytidine monophosphate + PGP(18:0/16:0); enzyme: CDP-diacylglycerol--glycerol-3-phosphate 3-phosphatidyltransferase, mitochondrial (PGS1); EC 2.7.8.5
6. Water + PGP(18:0/16:0) => PG(18:0/16:0) + Phosphate; enzyme: Phosphatidylglycerophosphatase and protein-tyrosine phosphatase 1 (PTPMT1)
7. CDP-DG(18:1(11Z)/18:1(9Z)) + PG(18:0/16:0) => Cytidine monophosphate + CL(18:0/16:0/18:1(11Z)/18:1(9Z)); enzyme: Cardiolipin synthase (CRLS1)

Linked pathways
Glycolysis via Dihydroxyacetone phosphate

References
PMID 16678169, PMID 21173190, PMID 22409430, PMID 18238778, PMID 16460752, PMID 24549054, PMID 7772607, PMID 14702039, PMID 17974005